Alanine and Aspartate Metabolism in an organism or community that the file does not name
Subsystem of lane121s003980_megahit (franciscozorrilla/soil_auxo), a genome-scale metabolic model of an organism or community that the file does not name. It holds 9 reactions and 15 genes.
The model file names no subsystems; reactions are grouped by the subsystem or pathway that their identifiers have in BiGG, VMH, KEGG or MetaCyc, so a group may be only a fragment of its pathway.

1. Alanine racemase, EC 5.1.1.1
   L-Alanine ⇌ D-Alanine  (cytosol)
   Genes: k141_160_flag_0_multi_220_9772_len_231977_187 or k141_162_flag_0_multi_262_9107_len_70559_30

2. L-alanine transaminase, EC 2.6.1.2
   2-Oxoglutarate + L-Alanine ⇌ L-Glutamate + Pyruvate  (cytosol)
   Genes: k141_124_flag_0_multi_258_5493_len_283475_299 or k141_160_flag_0_multi_220_9772_len_231977_97 or k141_163_flag_1_multi_202_9639_len_280140_50

3. Aspartate transaminase, EC 2.6.1.1
   2-Oxoglutarate + L-Aspartate ⇌ L-Glutamate + Oxaloacetate  (cytosol)
   Genes: k141_114_flag_0_multi_233_9723_len_202170_188 or k141_136_flag_0_multi_240_8043_len_138752_136

4. E L-alanine-alpha-keto acid aminotransferase, EC 2.6.1.12
   L-Alanine + Oxaloacetate ⇌ L-Aspartate + Pyruvate  (cytosol)
   Genes: k141_147_flag_1_multi_183_9706_len_149562_124

5. Asparagine synthase (glutamine-hydrolysing), EC 6.3.5.4
   L-Aspartate + ATP + L-Glutamine + H2O → AMP + L-Asparagine + L-Glutamate + H+ + Diphosphate  (cytosol)
   Genes: k141_114_flag_0_multi_233_9723_len_202170_29 or k141_116_flag_1_multi_238_9835_len_263443_130 or k141_88_flag_0_multi_272_7330_len_24587_18

6. Asparagine synthetase, EC 6.3.1.1, 6.3.5.4
   L-Aspartate + ATP + Ammonium → AMP + L-Asparagine + H+ + Diphosphate  (cytosol)
   Genes: k141_65_flag_0_multi_228_9469_len_103116_20

7. L-aspartate oxidase, EC 1.4.3.16, 1.4.3.2
   L-Aspartate + H2O + O2 → Hydrogen peroxide + Ammonium + Oxaloacetate  (cytosol)
   Genes: k141_91_flag_0_multi_246_0000_len_229253_153

8. Aspartate racemase, EC 5.1.1.13
   D-Aspartate ⇌ L-Aspartate  (cytosol)
   Genes: k141_163_flag_1_multi_202_9639_len_280140_231

9. L-aspartase, EC 4.3.1.1
   L-Aspartate → Fumarate + Ammonium  (cytosol)
   Genes: k141_141_flag_1_multi_250_9676_len_185380_63

Genes: k141_160_flag_0_multi_220_9772_len_231977_187, k141_162_flag_0_multi_262_9107_len_70559_30, k141_124_flag_0_multi_258_5493_len_283475_299, k141_160_flag_0_multi_220_9772_len_231977_97, k141_163_flag_1_multi_202_9639_len_280140_50, k141_114_flag_0_multi_233_9723_len_202170_29, k141_116_flag_1_multi_238_9835_len_263443_130, k141_88_flag_0_multi_272_7330_len_24587_18, k141_65_flag_0_multi_228_9469_len_103116_20, k141_91_flag_0_multi_246_0000_len_229253_153, k141_163_flag_1_multi_202_9639_len_280140_231, k141_141_flag_1_multi_250_9676_len_185380_63, k141_114_flag_0_multi_233_9723_len_202170_188, k141_136_flag_0_multi_240_8043_len_138752_136, k141_147_flag_1_multi_183_9706_len_149562_124